One subsystem of SRR9219897.asm1 (Gibbons-Lab/2021_microbiome_course_data), a genome-scale metabolic model of an organism or community that the file does not name: 8 reactions and 1 gene.
The model file names no subsystems; reactions are grouped by the subsystem or pathway that their identifiers have in BiGG, VMH, KEGG or MetaCyc, so a group may be only a fragment of its pathway.

- H2O + Nicotinamide adenine dinucleotide - reduced -> (R)-NADHX in the cytosol. NADH hydratase, encoded by k141_459_13 (can also be spontaneous).
- Adenosine 5'-(3-{5-[(2S)-5-carbamoyl-2-hydroxy-3,4-dihydropyridin-1-yl]-5-deoxy-?-D-ribofuranosyl} dihydrogen diphosphate) <-> (R)-NADHX in the cytosol. NADHX epimerase, no gene assigned.
- H2O + Nicotinamide adenine dinucleotide - reduced -> Adenosine 5'-(3-{5-[(2S)-5-carbamoyl-2-hydroxy-3,4-dihydropyridin-1-yl]-5-deoxy-?-D-ribofuranosyl} dihydrogen diphosphate) in the cytosol. NADH hydratase, encoded by k141_459_13 (can also be spontaneous).
- ADP + Adenosine 5'-(3-{5-[(2S)-5-carbamoyl-2-hydroxy-3,4-dihydropyridin-1-yl]-5-deoxy-?-D-ribofuranosyl} dihydrogen diphosphate) -> AMP + H+ + Nicotinamide adenine dinucleotide - reduced + Phosphate in the cytosol. NADHX dehydratase, no gene assigned.
- H2O + Nicotinamide adenine dinucleotide phosphate - reduced -> (R)-NADPHX in the cytosol. NADPH hydratase, encoded by k141_459_13 (can also be spontaneous).
- (R)-NADPHX <-> (S)-NADPHX in the cytosol. NADPHX epimerase, no gene assigned.
- ADP + (S)-NADPHX -> AMP + H+ + Nicotinamide adenine dinucleotide phosphate - reduced + Phosphate in the cytosol. NADPHX dehydratase, no gene assigned.
- H2O + Nicotinamide adenine dinucleotide phosphate - reduced -> (S)-NADPHX in the cytosol. NADPH hydratase, encoded by k141_459_13 (can also be spontaneous).

Subsystem: Metabolite Repair